One subsystem of Model Exported from COBRA Toolbox (Ampholyt/ppa-yli-comparison), a genome-scale metabolic model of Yarrowia lipolytica CLIB122: 8 reactions and 7 genes.

- Coenzyme_A + Acetate + ATP => Acetyl_CoA + AMP + Diphosphate in the peroxisome. acetyl CoA synthetase (EC 6.2.1.1), encoded by COBRAProtein540 [YALI0F05962p].
- NAD+ + Ethanol <=> H + Nicotinamide adenine dinucleotide reduced + Acetaldehyde in the cytoplasm. alcohol dehydrogenase ethanol (EC 1.1.1.1, 1.1.1.71), encoded by COBRAProtein429 [YALI0E17787g].
- NAD+ + Formaldehyde + Reduced_glutathione <=> H + Nicotinamide adenine dinucleotide reduced + S_Formylglutathione in the cytoplasm. formaldehyde dehydrogenase (EC 1.1.1.284, 1.2.1.1), encoded by COBRAProtein559 [YALI0F09603g].
- H + Pyruvate => CO2 + Acetaldehyde in the cytoplasm. pyruvate decarboxylase (EC 4.1.1.1), encoded by COBRAProtein275 [YALI0D10131g].
- H2O + Acetyl_CoA => H + Acetate + Coenzyme_A in the cytoplasm. acetyl CoA hydrolase (EC 3.1.2.1), encoded by COBRAProtein483 [YALI0E30965g]. Closed in the default model.
- ATP + Acetate + Coenzyme_A => AMP + Diphosphate + Acetyl_CoA in the cytoplasm. acetyl CoA synthetase (EC 6.2.1.1), encoded by COBRAProtein539 [YALI0F05962g].
- Coenzyme_A + ATP + Acetate => Acetyl_CoA + AMP + Diphosphate in the mitochondrion. acetyl CoA synthetase (EC 6.2.1.1), encoded by COBRAProtein540 [YALI0F05962p].
- H2O + Acetyl_CoA + 2_Oxoglutarate => H + Coenzyme_A + 2 Hydroxybutane 1 2 4 tricarboxylate in the mitochondrion. homocitrate synthase, encoded by COBRAProtein642 [YALI0F31075g].

Subsystem: Pyruvate Metabolism